Pentose and glucuronate interconversions in Mycobacterium canettii CIPT 140070010
Subsystem of Path2Models BMID000000142841, a genome-scale metabolic model of Mycobacterium canettii CIPT 140070010. It holds 4 reactions and 4 genes.
The model assigns no subsystems; reactions are grouped by the KEGG pathway of their KEGG reaction, so a group may be only a fragment of its pathway. Arrows are two-way because the pipeline did not curate directions.

1. D-Ribulose-5-phosphate 3-epimerase, EC 5.1.3.1
   D-xylulose 5-phosphate(2-) ⇌ D-ribulose 5-phosphate(2-)  (intracellular)
   Genes: BN42_21324

2. ATP:D-xylulose 5-phosphotransferase, EC 2.7.1.17
   H(+) + D-xylulose 5-phosphate(2-) + ADP ⇌ ATP + D-Xylulose  (intracellular)
   Genes: BN42_20488

3. UTP:alpha-D-glucose-1-phosphate uridylyltransferase, EC 2.7.7.9
   H(+) + diphosphate(3-) + UDP-D-glucose(2-) ⇌ H(+) + UTP (3-) + alpha-D-glucose 1-phosphate(2-)  (intracellular)
   Genes: BN42_20815

4. UDP-glucose:NAD+ 6-oxidoreductase, EC 1.1.1.22
   H2O + UDP-D-glucose(2-) + 2 NAD(+) ⇌ 3 H(+) + 2 NADH(2-) + UDP-alpha-D-glucuronate(3-)  (intracellular)
   Genes: BN42_20052